Glycerophospholipid metabolism in Granulibacter bethesdensis (strain ATCC BAA-1260 / CGDNIH1)
Subsystem of Path2Models BMID000000140304, a genome-scale metabolic model of Granulibacter bethesdensis (strain ATCC BAA-1260 / CGDNIH1). It holds 20 reactions and 33 genes.
The model assigns no subsystems; reactions are grouped by the KEGG pathway of their KEGG reaction, so a group may be only a fragment of its pathway. Arrows are two-way because the pipeline did not curate directions.

1. CDP-diacylglycerol:L-serine 3-phosphatidyltransferase (MNXR58187_i), EC 2.7.8.8
   H(+) + CMP + 3-sn-phosphatidyl-L-serine ⇌ a CDP-diacylglycerol + L-serine  (intracellular)
   Genes: GbCGDNIH1_0342 or MetaCyc_GHON_350_MONOMER

2. CTP:phosphatidate cytidyltransferase (MNXR5890_i), EC 2.7.7.41
   H(+) + diphosphate(3-) + a CDP-diacylglycerol ⇌ H(+) + a 1,2-diacylglycerol-3-phosphate + CTP(3-)  (intracellular)
   Genes: GbCGDNIH1_0937 or MetaCyc_GHON_963_MONOMER

3. acyl-CoA:1-acyl-sn-glycerol-3-phosphate 2-O-acyltransferase (MNXR7806_i), EC 2.3.1.51
   a 1,2-diacylglycerol-3-phosphate + CoA ⇌ 1-acyl-sn-glycerol 3-phosphate + acyl-CoA  (intracellular)
   Genes: GbCGDNIH1_0119 or GbCGDNIH1_0134 or MetaCyc_GHON_121_MONOMER or MetaCyc_GHON_136_MONOMER

4. acyl-CoA:sn-glycerol-3-phosphate 1-O-acyltransferase (MNXR6027_i), EC 2.3.1.15
   CoA + 1-acyl-sn-glycerol 3-phosphate ⇌ acyl-CoA + sn-glycerol 3-phosphate(2-)  (intracellular)
   Genes: GbCGDNIH1_0806 or GbCGDNIH1_1013 or MetaCyc_GHON_1040_MONOMER

5. sn-Glycero-3-phosphoethanolamine glycerophosphohydrolase (MNXR2803_i), EC 3.1.4.2, 3.1.4.46
   H2O + sn-glycero-3-phosphoethanolamine zwitterion ⇌ H(+) + ethanolamine + sn-glycerol 3-phosphate(2-)  (intracellular)
   Genes: GbCGDNIH1_0114

6. ethanolamine ammonia-lyase (acetaldehyde-forming) (MNXR1921_i), EC 4.3.1.7
   NH4(+) + acetaldehyde ⇌ ethanolamine  (intracellular)
   Genes: GbCGDNIH1_1891 or GbCGDNIH1_1892 or MetaCyc_GHON_1938_MONOMER or MetaCyc_GHON_1939_MONOMER

7. L-1-phosphatidylethanolamine:L-serine phosphatidyltransferase (MNXR57369_i), EC 2.7.8.29
   ethanolamine + 3-sn-phosphatidyl-L-serine ⇌ sn-glycero-3-phosphoethanolamine zwitterion + L-serine  (intracellular)
   Genes: GbCGDNIH1_0341

8. Phsophatidyl-L-serine carboxy-lyase (MNXR56304_i), EC 4.1.1.65
   H(+) + 3-sn-phosphatidyl-L-serine ⇌ CO(2) + sn-glycero-3-phosphoethanolamine zwitterion  (intracellular)
   Genes: GbCGDNIH1_0341 or MetaCyc_GHON_349_MONOMER

9. 2-Acyl-sn-glycero-3-phosphoethanolamine O-acyltransferase (MNXR59726_i), EC 2.3.1.40
   2-acyl-sn-glycero-3-phosphoethanolamine + acyl-[acyl-carrier protein] ⇌ sn-glycero-3-phosphoethanolamine zwitterion + holo-[acyl-carrier protein]  (intracellular)
   Genes: GbCGDNIH1_2359

10. S-Adenosyl-L-methionine:phosphatidylethanolamine N-methyltransferase (MNXR56801_i), EC 2.1.1.17
   H(+) + S-adenosyl-L-homocysteine + phosphatidyl-N-methylethanolamine ⇌ S-adenosyl-L-methionine + sn-glycero-3-phosphoethanolamine zwitterion  (intracellular)
   Genes: GbCGDNIH1_2260 or MetaCyc_GHON_821_MONOMER or MetaCyc_GHON_2310_MONOMER

11. S-Adenosyl-L-methionine:phosphatidyl-N-dimethylethanolamine N-methyltransferase (MNXR35594_i), EC 2.1.1.16, 2.1.1.71
   H(+) + a 1,2-diacyl-sn-glycero-3-phosphocholine + S-adenosyl-L-homocysteine ⇌ S-adenosyl-L-methionine + phosphatidyl-N,N-dimethylethanolamine  (intracellular)
   Genes: GbCGDNIH1_2260 or MetaCyc_GHON_2310_MONOMER

12. S-Adenosyl-L-methionine:phosphatidyl-N-methylethanolamine N-methyltransferase (MNXR48573_i), EC 2.1.1.16, 2.1.1.71
   H(+) + S-adenosyl-L-homocysteine + phosphatidyl-N,N-dimethylethanolamine ⇌ S-adenosyl-L-methionine + phosphatidyl-N-methylethanolamine  (intracellular)
   Genes: GbCGDNIH1_2260 or MetaCyc_GHON_2310_MONOMER

13. sn-Glycerol-3-phosphate:NAD+ 2-oxidoreductase (MNXR2438_i), EC 1.1.1.261, 1.1.1.8, 1.1.1.94
   H(+) + NADH(2-) + glycerone phosphate ⇌ sn-glycerol 3-phosphate(2-) + NAD(+)  (intracellular)
   Genes: GbCGDNIH1_2427

14. sn-Glycerol-3-phosphate:NADP+ 2-oxidoreductase (MNXR2439_i), EC 1.1.1.261, 1.1.1.94
   H(+) + NADPH + glycerone phosphate ⇌ NADP(+) + sn-glycerol 3-phosphate(2-)  (intracellular)
   Genes: GbCGDNIH1_2427 or MetaCyc_GHON_2484_MONOMER

15. Phosphatidylglycerophosphate phosphohydrolase (MNXR56093_i), EC 3.1.3.27
   H2O + 3-(3-sn-phosphatidyl)-sn-glycerol 1-phosphate ⇌ sn-glycerol 3-phosphate(2-) + phosphate  (intracellular)
   Genes: GbCGDNIH1_1193 or MetaCyc_GHON_1227_MONOMER

16. sn-Glycero-3-phosphocholine glycerophosphohydrolase (MNXR2802_i), EC 3.1.4.2, 3.1.4.46
   H2O + L-alpha-glycerophosphocholine ⇌ H(+) + sn-glycerol 3-phosphate(2-) + choline  (intracellular)
   Genes: GbCGDNIH1_0114

17. CDP-diacylglycerol:sn-glycerol-3-phosphate 3-phosphatidyltransferase (MNXR1099_i), EC 2.7.8.5
   H(+) + CMP + 3-(3-sn-phosphatidyl)-sn-glycerol 1-phosphate ⇌ a CDP-diacylglycerol + sn-glycerol 3-phosphate(2-)  (intracellular)
   Genes: GbCGDNIH1_2036 or GbCGDNIH1_2083 or MetaCyc_GHON_242_MONOMER or MetaCyc_GHON_2085_MONOMER or MetaCyc_GHON_2133_MONOMER

18. CDP-diacylglycerol:phosphatidylglycerol 3-phosphatidyltransferase (MNXR59314_i), EC 2.7.8.-, 2.7.8.5
   H(+) + CMP + a cardiolipin ⇌ a CDP-diacylglycerol + sn-glycerol 3-phosphate(2-)  (intracellular)
   Genes: MetaCyc_GHON_744_MONOMER

19. R07390 (MNXR56282_i), EC 2.7.8.-
   alditol + a cardiolipin ⇌ 2 sn-glycerol 3-phosphate(2-)  (intracellular)
   Genes: MetaCyc_GHON_744_MONOMER

20. ATP:1,2-diacylglycerol 3-phosphotransferase (MNXR1417_i), EC 2.7.1.107
   H(+) + a 1,2-diacylglycerol-3-phosphate + ADP ⇌ ATP + 1,2-diacyl-sn-glycerol  (intracellular)
   Genes: MetaCyc_GHON_2299_MONOMER